A KEGG organism pathway
Organism: Serratia ficaria (Prokaryotes > Bacteria > Enterobacteria > Serratia) (part 8 of 10)
Projected from a reference pathway through KEGG orthologs, so not all of it need apply to this organism.

Further reactions:
alpha-D-Glucose <=> beta-D-Glucose (R01602, EC 5.1.3.3). Catalysed by aldose 1-epimerase: galM.
beta-D-Glucose <=> beta-D-Glucose 6-phosphate. ATP + beta-D-Glucose <=> ADP + beta-D-Glucose 6-phosphate (R01600, EC 2.7.1.2). Catalysed by glucokinase: glk.
alpha-D-Glucose 6-phosphate <=> alpha-D-Glucose. Protein N(pi)-phospho-L-histidine + D-Glucose <=> Protein histidine + alpha-D-Glucose 6-phosphate (R02738, EC 2.7.1.199). Catalysed by sugar PTS system EIIA component: crr (SAMEA4384070_3578); glucose PTS system EIICB or EIICBA component: ptsG_3 (SAMEA4384070_1948); maltose/glucose PTS system EIICB component: ptsG_2 (SAMEA4384070_1715), ptsG_5 (SAMEA4384070_2332).
CTP <=> CMP. CTP + H2O <=> CMP + Diphosphate (R00515, EC 3.6.1.65, 3.6.1.9, 3.6.1.-). Catalysed by nucleoside triphosphate diphosphatase: mazG; nucleoside triphosphate pyrophosphatase: yhdE (SAMEA4384070_4371); (d)CTP diphosphatase: nudG (SAMEA4384070_2761).
CMP <=> Cytosine. CMP + H2O <=> Cytosine + D-Ribose 5-phosphate (R00510, EC 3.2.2.10). Catalysed by pyrimidine/purine-5'-nucleotide nucleosidase: ygdH.
CMP <=> Cytidine. CMP + H2O <=> Cytidine + Orthophosphate (R00511, EC 3.1.3.5). Catalysed by 5'-nucleotidase: nagD; 5'/3'-nucleotidase: surE; 5'-nucleotidase / UDP-sugar diphosphatase: ushA.
Cytidine <=> Uridine. Cytidine + H2O <=> Uridine + Ammonia (R01878, EC 3.5.4.5). Catalysed by cytidine deaminase: cdd (SAMEA4384070_1605).
Uridine <=> Uracil. Uridine + H2O <=> Uracil + D-Ribose (R01080, EC 3.2.2.3). Catalysed by pyrimidine-specific ribonucleoside hydrolase: rihA (SAMEA4384070_1259); inosine/uridine nucleosidase: rihB.
Uracil <=> Cytosine. Cytosine + H2O <=> Uracil + Ammonia (R00974, EC 3.5.4.1). Catalysed by cytosine/creatinine deaminase: codA (SAMEA4384070_4554).
Cytidine <=> Cytosine. Cytidine + H2O <=> Cytosine + D-Ribose (R02137, EC 3.2.2.8). Catalysed by pyrimidine-specific ribonucleoside hydrolase: rihA.
Cytidine <=> Cytosine. Cytidine + Orthophosphate <=> Cytosine + alpha-D-Ribose 1-phosphate (R02296, EC 2.4.2.2). Catalysed by purine/pyrimidine-nucleoside phosphorylase: SAMEA4384070_1061.
CMP <=> Cytidine. ATP + Cytidine <=> ADP + CMP (R00513, EC 2.7.1.48). Catalysed by uridine kinase: udk (SAMEA4384070_1613).
CMP <=> Cytidine. UTP + Cytidine <=> UDP + CMP (R00516). Catalysed by uridine kinase: udk.
CMP <=> Cytidine. GTP + Cytidine <=> GDP + CMP (R00517, EC 2.7.1.48). Catalysed by uridine kinase: udk.
CMP <=> Cytidine. dATP + Cytidine <=> dADP + CMP (R01548). Catalysed by uridine kinase: udk.
CMP <=> Cytidine. dGTP + Cytidine <=> dGDP + CMP (R02091). Catalysed by uridine kinase: udk.
CMP <=> Cytidine. dCTP + Cytidine <=> dCDP + CMP (R02371). Catalysed by uridine kinase: udk.
CMP <=> Cytidine. dUTP + Cytidine <=> dUDP + CMP (R02372). Catalysed by uridine kinase: udk.
CDP <=> CMP. ATP + CMP <=> ADP + CDP (R00512, EC 2.7.4.25). Catalysed by CMP/dCMP kinase: cmk (SAMEA4384070_1747).
dCTP <=> dCMP. dCTP + H2O <=> dCMP + Diphosphate (R01668, EC 3.6.1.65). Catalysed by (d)CTP diphosphatase: nudG.
dCTP <=> dUTP. dCTP + H2O <=> dUTP + Ammonia (R02325, EC 3.5.4.13). Catalysed by dCTP deaminase: dcd (SAMEA4384070_1614).
dUDP <=> dUMP. ATP + dUMP <=> ADP + dUDP (R02098, EC 2.7.4.9). Catalysed by dTMP kinase: tmk.
dUTP <=> UTP. UTP + Formate <=> dUTP + CO2 + H2O (R11635, EC 1.1.98.6). Catalysed by ribonucleoside-triphosphate reductase (formate): nrdD.
CTP <=> dCTP. CTP + Formate <=> dCTP + CO2 + H2O (R11636, EC 1.1.98.6). Catalysed by ribonucleoside-triphosphate reductase (formate): nrdD.
L-Serine <=> D-Serine (R00589, EC 5.1.1.10). Catalysed by amino-acid racemase: ygeA.
D-Serine <=> Pyruvate. D-Serine <=> Pyruvate + Ammonia (R00221, EC 4.3.1.18). Catalysed by D-serine dehydratase: dsdA (SAMEA4384070_2560).
L-Serine <=> Dehydroalanine. L-Serine <=> Dehydroalanine + H2O (R00590, EC 4.3.1.17). Catalysed by L-serine dehydratase: sdaB, sdaA.
L-Serine <=> L-Cysteine. L-Serine + Hydrogen sulfide <=> L-Cysteine + H2O (R00891, EC 4.2.1.22). Catalysed by cystathionine beta-synthase: cbs.
L-Serine <=> 5,10-Methylenetetrahydromethanopterin. L-Serine + 5,6,7,8-Tetrahydromethanopterin <=> 5,10-Methylenetetrahydromethanopterin + Glycine + H2O (R09099, EC 2.1.2.1). Catalysed by glycine hydroxymethyltransferase: glyA.
D-Glycerate <=> 2-Hydroxy-3-oxopropanoate. D-Glycerate + NAD+ <=> 2-Hydroxy-3-oxopropanoate + NADH + H+ (R01745, EC 1.1.1.60). Catalysed by 2-hydroxy-3-oxopropionate reductase: garR_1 (SAMEA4384070_0820).
D-Glycerate <=> 2-Hydroxy-3-oxopropanoate. D-Glycerate + NADP+ <=> 2-Hydroxy-3-oxopropanoate + NADPH + H+ (R01747, EC 1.1.1.60). Catalysed by 2-hydroxy-3-oxopropionate reductase: garR_1.
Chitin <=> N-Acetyl-D-glucosamine. Chitin + H2O <=> N-Acetyl-D-glucosamine + Chitin (R01206, EC 3.2.1.14). Catalysed by chitinase: chiA (SAMEA4384070_0102), chiD (SAMEA4384070_1278), chiB (SAMEA4384070_3605).
Chitin <=> Chitobiose. Chitin + H2O <=> Chitobiose + Chitin (R02334, EC 3.2.1.14). Catalysed by chitinase: chiA, chiD, chiB.
Chitobiose <=> N-Acetyl-D-glucosamine. Chitobiose + H2O <=> 2 N-Acetyl-D-glucosamine (R00022, EC 3.2.1.52). Catalysed by beta-N-acetylhexosaminidase: nagZ (SAMEA4384070_1960), ybbD (SAMEA4384070_4185); hexosaminidase: exo_I, chb.
Uroporphyrinogen I <=> Coproporphyrinogen I. Uroporphyrinogen I <=> Coproporphyrinogen I + 4 CO2 (R04972, EC 4.1.1.37). Catalysed by uroporphyrinogen decarboxylase: hemE.
Heme <=> Heme O. Heme + H2O + trans,trans-Farnesyl diphosphate <=> Heme O + Diphosphate (R07411, EC 2.5.1.141). Catalysed by heme o synthase: cyoE (SAMEA4384070_1110).
Hydroxyproline <=> L-1-Pyrroline-3-hydroxy-5-carboxylate. Hydroxyproline + NAD+ <=> L-1-Pyrroline-3-hydroxy-5-carboxylate + NADH + H+ (R03291, EC 1.5.1.2). Catalysed by pyrroline-5-carboxylate reductase: proC.
Hydroxyproline <=> L-1-Pyrroline-3-hydroxy-5-carboxylate. Hydroxyproline + NADP+ <=> L-1-Pyrroline-3-hydroxy-5-carboxylate + NADPH + H+ (R03293, EC 1.5.1.2). Catalysed by pyrroline-5-carboxylate reductase: proC.
alpha-D-Ribose 1-phosphate <=> D-Ribose 5-phosphate (R01057, EC 5.4.2.2, 5.4.2.7). Catalysed by phosphoglucomutase: pgm; phosphopentomutase: deoB (SAMEA4384070_0691).
UMP <=> UTP. UTP + H2O <=> UMP + Diphosphate (R00662, EC 3.6.1.9, 3.6.1.-). Catalysed by nucleoside triphosphate diphosphatase: mazG; nucleoside triphosphate pyrophosphatase: yhdE; UTP pyrophosphatase: SAMEA4384070_4278.
UMP <=> Uridine. UMP + H2O <=> Uridine + Orthophosphate (R00963, EC 3.1.3.5). Catalysed by 5'-nucleotidase: nagD; 5'/3'-nucleotidase: surE; 5'-nucleotidase / UDP-sugar diphosphatase: ushA.
UMP <=> Uracil. UMP + Diphosphate <=> Uracil + 5-Phospho-alpha-D-ribose 1-diphosphate (R00966, EC 2.4.2.9). Catalysed by uracil phosphoribosyltransferase: upp (SAMEA4384070_3652).
UMP <=> Uridine. UTP + Uridine <=> UDP + UMP (R00967). Catalysed by uridine kinase: udk.
UMP <=> Uridine. GTP + Uridine <=> GDP + UMP (R00968, EC 2.7.1.48). Catalysed by uridine kinase: udk.
UMP <=> Uridine. ITP + Uridine <=> IDP + UMP (R00970). Catalysed by uridine kinase: udk.
UMP <=> Uridine. dGTP + Uridine <=> dGDP + UMP (R01880). Catalysed by uridine kinase: udk.
UMP <=> Uridine. dTTP + Uridine <=> dTDP + UMP (R02097). Catalysed by uridine kinase: udk.
UMP <=> Uridine. dCTP + Uridine <=> dCDP + UMP (R02327). Catalysed by uridine kinase: udk.
UMP <=> Uridine. dUTP + Uridine <=> dUDP + UMP (R02332). Catalysed by uridine kinase: udk.
UMP <=> Uracil. UMP + H2O <=> Uracil + D-Ribose 5-phosphate (R12955, EC 3.2.2.10). Catalysed by pyrimidine/purine-5'-nucleotide nucleosidase: ygdH.
Riboflavin <=> FMN. FMN + H2O <=> Riboflavin + Orthophosphate (R00548, EC 3.1.3.102, 3.1.3.2). Catalysed by acid phosphatase (class A): phoC (SAMEA4384070_0008); FMN hydrolase / 5-amino-6-(5-phospho-D-ribitylamino)uracil phosphatase: yfnB.
Thiamin diphosphate <=> Thiamin monophosphate. Thiamin diphosphate + H2O <=> Thiamin monophosphate + Orthophosphate (R00615, EC 3.6.1.-). Catalysed by ribosome biogenesis GTPase / thiamine phosphate phosphatase: rsgA.
Thiamin diphosphate <=> Thiamin triphosphate. Thiamin diphosphate + ADP <=> Thiamin triphosphate + AMP (R11319, EC 2.7.4.3). Catalysed by adenylate kinase: adk.
1-Phosphatidyl-D-myo-inositol <=> Inositol 1-phosphate. 1-Phosphatidyl-D-myo-inositol + H2O <=> Inositol 1-phosphate + 1,2-Diacyl-sn-glycerol (R03332, EC 3.1.4.3). Catalysed by phospholipase C: plcN (SAMEA4384070_4195).
Inositol 1-phosphate <=> myo-Inositol. Inositol 1-phosphate + H2O <=> myo-Inositol + Orthophosphate (R01185, EC 3.1.3.25). Catalysed by myo-inositol-1(or 4)-monophosphatase: suhB_1, suhB_2.
myo-Inositol <=> 2,4,6/3,5-Pentahydroxycyclohexanone. myo-Inositol + NAD+ <=> 2,4,6/3,5-Pentahydroxycyclohexanone + NADH + H+ (R01183, EC 1.1.1.18). Catalysed by myo-inositol 2-dehydrogenase / D-chiro-inositol 1-dehydrogenase: iolG_1 (SAMEA4384070_2472), iolG_2 (SAMEA4384070_4616).
2,4,6/3,5-Pentahydroxycyclohexanone <=> 3D-3,5/4-Trihydroxycyclohexane-1,2-dione. 2,4,6/3,5-Pentahydroxycyclohexanone <=> 3D-3,5/4-Trihydroxycyclohexane-1,2-dione + H2O (R02782, EC 4.2.1.44). Catalysed by inosose dehydratase: iolE_1 (SAMEA4384070_2111), iolE_4 (SAMEA4384070_4614).
3D-3,5/4-Trihydroxycyclohexane-1,2-dione <=> 5-Deoxy-D-glucuronate. 3D-3,5/4-Trihydroxycyclohexane-1,2-dione + H2O <=> 5-Deoxy-D-glucuronate (R08603, EC 3.7.1.22). Catalysed by 3D-(3,5/4)-trihydroxycyclohexane-1,2-dione acylhydrolase (decyclizing): iolD (SAMEA4384070_4617).
5-Deoxy-D-glucuronate <=> 2-Deoxy-5-keto-D-gluconic acid (R08503, EC 5.3.1.30). Catalysed by 5-deoxy-glucuronate isomerase: iolB (SAMEA4384070_4620).
Menaquinone <=> Menaquinol. Menaquinone + H+ + NADH <=> Menaquinol + NAD+ (R02964, EC 1.6.5.2). Catalysed by NAD(P)H dehydrogenase (quinone): ywrO_2 (SAMEA4384070_1020), kefF_2 (SAMEA4384070_2515); NAD(P)H dehydrogenase (quinone): wrbA_1 (SAMEA4384070_1227), wrbA_2 (SAMEA4384070_1840).
4-Hydroxybenzoate <=> 3,4-Dihydroxybenzoate. 4-Hydroxybenzoate + Oxygen + NADPH + H+ <=> 3,4-Dihydroxybenzoate + NADP+ + H2O (R01298, EC 1.14.13.2). Catalysed by p-hydroxybenzoate 3-monooxygenase: pobA (SAMEA4384070_2556).
2-Polyprenyl-6-methoxyphenol <=> 2-Polyprenyl-6-methoxy-1,4-benzoquinone. 2-Polyprenyl-6-methoxyphenol + Oxygen <=> 2-Polyprenyl-6-methoxy-1,4-benzoquinone + H2O (R08773, EC 1.14.13.-). Catalysed by 2-octaprenyl-6-methoxyphenol hydroxylase: ubiH.
2-Polyprenyl-6-methoxy-1,4-benzoquinone <=> 2-Polyprenyl-3-methyl-6-methoxy-1,4-benzoquinone. 2-Polyprenyl-6-methoxy-1,4-benzoquinone + S-Adenosyl-L-methionine <=> 2-Polyprenyl-3-methyl-6-methoxy-1,4-benzoquinone + S-Adenosyl-L-homocysteine (R08774). Catalysed by demethylmenaquinone methyltransferase / 2-methoxy-6-polyprenyl-1,4-benzoquinol methylase: ubiE.
2-Polyprenyl-3-methyl-6-methoxy-1,4-benzoquinone <=> 2-Polyprenyl-3-methyl-5-hydroxy-6-methoxy-1,4-benzoquinone. 2-Polyprenyl-3-methyl-6-methoxy-1,4-benzoquinone + Reduced acceptor + Oxygen <=> 2-Polyprenyl-3-methyl-5-hydroxy-6-methoxy-1,4-benzoquinone + Acceptor + H2O (R08775, EC 1.14.13.-). Catalysed by 3-demethoxyubiquinol 3-hydroxylase: ubiF_1.
Links Ubiquinol and Ubiquinone. 2 Ubiquinol + Oxygen + 4 H+ <=> 2 Ubiquinone + 2 H2O + 4 H+ (R11325, EC 7.1.1.7). Catalysed by cytochrome bd ubiquinol oxidase subunit I: cydA_1 (SAMEA4384070_1322), cydA_2 (SAMEA4384070_2895), cydA_3 (SAMEA4384070_3064), cydA_4 (SAMEA4384070_3075); cytochrome bd ubiquinol oxidase subunit II: cydB_1 (SAMEA4384070_1323), appB (SAMEA4384070_2896), cydB_2 (SAMEA4384070_3065), cydB_3 (SAMEA4384070_3074).
Links Ubiquinol and Ubiquinone. 2 Ubiquinol + Oxygen + 8 H+ <=> 2 Ubiquinone + 2 H2O + 8 H+ (R11335, EC 7.1.1.3). Catalysed by cytochrome o ubiquinol oxidase subunit II: cyoA (SAMEA4384070_1114); cytochrome o ubiquinol oxidase subunit I: cyoB (SAMEA4384070_1113).
L-Homocysteine <=> L-Methionine. S-Methyl-L-methionine + L-Homocysteine <=> 2 L-Methionine (R11063, EC 2.1.1.10). Catalysed by homocysteine S-methyltransferase: mmuM (SAMEA4384070_3598).
meso-2,6-Diaminoheptanedioate <=> UDP-N-acetylmuramoyl-L-alanyl-gamma-D-glutamyl-meso-2,6-diaminopimelate. ATP + UDP-N-acetylmuramoyl-L-alanyl-D-glutamate + meso-2,6-Diaminoheptanedioate <=> ADP + Orthophosphate + UDP-N-acetylmuramoyl-L-alanyl-gamma-D-glutamyl-meso-2,6-diaminopimelate (R02788, EC 6.3.2.13). Catalysed by UDP-N-acetylmuramoyl-L-alanyl-D-glutamate--2,6-diaminopimelate ligase: murE (SAMEA4384070_0780).
UDP-N-acetylmuramoyl-L-alanyl-gamma-D-glutamyl-meso-2,6-diaminopimelate <=> UDP-N-acetylmuramoyl-L-alanyl-D-glutamyl-6-carboxy-L-lysyl-D-alanyl-D-alanine. ATP + UDP-N-acetylmuramoyl-L-alanyl-gamma-D-glutamyl-meso-2,6-diaminopimelate + D-Alanyl-D-alanine <=> ADP + Orthophosphate + UDP-N-acetylmuramoyl-L-alanyl-D-glutamyl-6-carboxy-L-lysyl-D-alanyl-D-alanine (R04617, EC 6.3.2.10). Catalysed by UDP-N-acetylmuramoyl-tripeptide--D-alanyl-D-alanine ligase: murF (SAMEA4384070_0781).
UDP-N-acetylmuramoyl-L-alanyl-D-glutamyl-6-carboxy-L-lysyl-D-alanyl-D-alanine <=> Undecaprenyl-diphospho-N-acetylmuramoyl-L-alanyl-D-glutamyl-meso-2,6-diaminopimeloyl-D-alanyl-D-alanine. UDP-N-acetylmuramoyl-L-alanyl-D-glutamyl-6-carboxy-L-lysyl-D-alanyl-D-alanine + di-trans,poly-cis-Undecaprenyl phosphate <=> UMP + Undecaprenyl-diphospho-N-acetylmuramoyl-L-alanyl-D-glutamyl-meso-2,6-diaminopimeloyl-D-alanyl-D-alanine (R05630, EC 2.7.8.13). Catalysed by phospho-N-acetylmuramoyl-pentapeptide-transferase: mraY (SAMEA4384070_0782).
Undecaprenyl-diphospho-N-acetylmuramoyl-L-alanyl-D-glutamyl-meso-2,6-diaminopimeloyl-D-alanyl-D-alanine <=> Undecaprenyl-diphospho-N-acetylmuramoyl-(N-acetylglucosamine)-L-alanyl-D-glutamyl-meso-2,6-diaminopimeloyl-D-alanyl-D-alanine. Undecaprenyl-diphospho-N-acetylmuramoyl-L-alanyl-D-glutamyl-meso-2,6-diaminopimeloyl-D-alanyl-D-alanine + UDP-N-acetyl-alpha-D-glucosamine <=> Undecaprenyl-diphospho-N-acetylmuramoyl-(N-acetylglucosamine)-L-alanyl-D-glutamyl-meso-2,6-diaminopimeloyl-D-alanyl-D-alanine + UDP (R05032, EC 2.4.1.227). Catalysed by UDP-N-acetylglucosamine--N-acetylmuramyl-(pentapeptide) pyrophosphoryl-undecaprenol N-acetylglucosamine transferase: murG (SAMEA4384070_0785).
UDP-glucose <=> D-Glucose 1-phosphate. UDP-glucose + H2O <=> UMP + D-Glucose 1-phosphate (R00287, EC 3.6.1.9). Catalysed by nucleoside triphosphate diphosphatase: mazG.
Sucrose <=> D-Glucose + D-Fructose. Sucrose + H2O <=> D-Fructose + D-Glucose (R00801, EC 3.2.1.20, 3.2.1.26). Catalysed by alpha-glucosidase: tvaI (SAMEA4384070_1085), malL_1 (SAMEA4384070_2566), yicI (SAMEA4384070_3716); beta-fructofuranosidase: sacA (SAMEA4384070_2142), scrB (SAMEA4384070_4205).
UDP-glucose <=> alpha,alpha'-Trehalose 6-phosphate. UDP-glucose + alpha-D-Glucose 6-phosphate <=> UDP + alpha,alpha'-Trehalose 6-phosphate (R02737, EC 2.4.1.15). Catalysed by trehalose 6-phosphate synthase: otsA (SAMEA4384070_0606).
alpha,alpha'-Trehalose 6-phosphate <=> D-Glucose. H2O + alpha,alpha'-Trehalose 6-phosphate <=> D-Glucose + D-Glucose 6-phosphate (R00837, EC 3.2.1.93). Catalysed by trehalose-6-phosphate hydrolase: treA (SAMEA4384070_0555).
UDP-glucose <=> Cellulose. UDP-glucose + Cellulose <=> UDP + Cellulose (R02889, EC 2.4.1.12). Catalysed by cellulose synthase (UDP-forming): bcsA (SAMEA4384070_0113).
Cellobiose <=> D-Glucose. Cellobiose + H2O <=> 2 D-Glucose (R00306, EC 3.2.1.21). Catalysed by beta-glucosidase: bglX.
Cellodextrin <=> Cellobiose. Cellodextrin + (n-2) H2O <=> (n-2) D-Glucose + Cellobiose (R02887, EC 3.2.1.21). Catalysed by beta-glucosidase: bglX.
beta-D-Glucoside <=> D-Glucose. beta-D-Glucoside + H2O <=> D-Glucose + ROH (R03527, EC 3.2.1.21). Catalysed by beta-glucosidase: bglX.
D-Glucarate <=> 5-Dehydro-4-deoxy-D-glucarate. D-Glucarate <=> 5-Dehydro-4-deoxy-D-glucarate + H2O (R02752, EC 4.2.1.40). Catalysed by glucarate dehydratase: gudD (SAMEA4384070_0818).
5-Dehydro-4-deoxy-D-glucarate <=> 2-Hydroxy-3-oxopropanoate. 5-Dehydro-4-deoxy-D-glucarate <=> Pyruvate + 2-Hydroxy-3-oxopropanoate (R02754, EC 4.1.2.20). Catalysed by 2-dehydro-3-deoxyglucarate aldolase: garL.
D-Glucarate <=> 2-Dehydro-3-deoxy-D-glucarate. D-Glucarate <=> 2-Dehydro-3-deoxy-D-glucarate + H2O (R08056, EC 4.2.1.40). Catalysed by glucarate dehydratase: gudD.
L-Gulonate <=> D-Fructuronate. L-Gulonate + NAD+ <=> D-Fructuronate + NADH + H+ (R10848, EC 1.1.1.380). Catalysed by L-gulonate 5-dehydrogenase: gutB_3 (SAMEA4384070_3681).
3-Dehydro-L-gulonate <=> 3-Dehydro-L-gulonate 6-phosphate. 3-Dehydro-L-gulonate + ATP <=> 3-Dehydro-L-gulonate 6-phosphate + ADP (R07127, EC 2.7.1.53). Catalysed by L-xylulokinase: lyx (SAMEA4384070_3313).
L-Xylulose <=> L-Xylulose 5-phosphate. ATP + L-Xylulose <=> ADP + L-Xylulose 5-phosphate (R01901, EC 2.7.1.53). Catalysed by L-xylulokinase: lyx.
L-Xylulose <=> L-Xylulose 1-phosphate. ATP + L-Xylulose <=> ADP + L-Xylulose 1-phosphate (R01902, EC 2.7.1.5). Catalysed by rhamnulokinase: rhaB (SAMEA4384070_2467).
L-Xylulose 1-phosphate <=> Glycolaldehyde. L-Xylulose 1-phosphate <=> Glycerone phosphate + Glycolaldehyde (R01785, EC 4.1.2.19). Catalysed by rhamnulose-1-phosphate aldolase: rhaD (SAMEA4384070_2469).
L-Arabinose <=> L-Ribulose (R01761, EC 5.3.1.4). Catalysed by L-arabinose isomerase: araA (SAMEA4384070_2312).
O-Succinyl-L-homoserine <=> 2-Oxobutanoate. O-Succinyl-L-homoserine + H2O <=> 2-Oxobutanoate + Succinate + Ammonia (R00999, EC 2.5.1.48). Catalysed by cystathionine gamma-synthase: metB.
O-Succinyl-L-homoserine <=> L-Homocysteine. O-Succinyl-L-homoserine + Hydrogen sulfide <=> L-Homocysteine + Succinate (R01288, EC 2.5.1.48). Catalysed by cystathionine gamma-synthase: metB.
Toluate <=> cis-1,2-Dihydroxy-4-methylcyclohexa-3,5-diene-1-carboxylate. Toluate + Oxygen + NADPH + H+ <=> cis-1,2-Dihydroxy-4-methylcyclohexa-3,5-diene-1-carboxylate + NADP+ (R05291, EC 1.14.12.-). Catalysed by benzoate/toluate 1,2-dioxygenase subunit alpha: cbdA; benzoate/toluate 1,2-dioxygenase subunit beta: cbdB; benzoate/toluate 1,2-dioxygenase reductase component: benC.
cis-1,2-Dihydroxy-4-methylcyclohexa-3,5-diene-1-carboxylate <=> 4-Methylcatechol. cis-1,2-Dihydroxy-4-methylcyclohexa-3,5-diene-1-carboxylate + NADP+ <=> 4-Methylcatechol + CO2 + NADPH + H+ (R05293, EC 1.3.1.67). Catalysed by dihydroxycyclohexadiene carboxylate dehydrogenase: xecD.
Indolepyruvate <=> Indole-3-acetaldehyde. Indolepyruvate <=> Indole-3-acetaldehyde + CO2 (R01974, EC 4.1.1.74). Catalysed by indolepyruvate decarboxylase: ipdC_2 (SAMEA4384070_3544).
Phenylacetyl-CoA <=> Phenylacetic acid. Phenylacetyl-CoA + H2O <=> Phenylacetic acid + CoA (R09840, EC 3.1.2.-). Catalysed by acyl-CoA thioesterase: paaI (SAMEA4384070_3130).
3-Oxoadipyl-CoA <=> 3-Oxoadipate. Succinyl-CoA + 3-Oxoadipate <=> Succinate + 3-Oxoadipyl-CoA (R02990, EC 2.8.3.6). Catalysed by 3-oxoadipate CoA-transferase, alpha subunit: pcaI (SAMEA4384070_3080); 3-oxoadipate CoA-transferase, beta subunit: pcaJ (SAMEA4384070_3081).
3,4-Dihydroxyphenylacetaldehyde <=> 3,4-Dihydroxyphenylacetate. 3,4-Dihydroxyphenylacetaldehyde + NAD+ + H2O <=> 3,4-Dihydroxyphenylacetate + NADH + H+ (R03300, EC 1.2.1.39). Catalysed by phenylacetaldehyde dehydrogenase: feaB.
Formylanthranilate <=> Anthranilate. Formylanthranilate + H2O <=> Formate + Anthranilate (R00988, EC 3.5.1.9). Catalysed by arylformamidase: lip2_1, SAMEA4384070_3137.
3-Hydroxyanthranilate <=> Cinnavalininate. 2 3-Hydroxyanthranilate + 4 Oxygen <=> Cinnavalininate + 2 Superoxide + 2 Hydrogen peroxide + 2 H+ (R02670, EC 1.11.1.21, 1.11.1.6). Catalysed by catalase: katA (SAMEA4384070_3394); catalase-peroxidase: katG.
Nicotinate D-ribonucleotide <=> Nicotinate. Nicotinate D-ribonucleotide + Diphosphate + ADP + Orthophosphate <=> Nicotinate + 5-Phospho-alpha-D-ribose 1-diphosphate + ATP + H2O + H+ (R01724, EC 6.3.4.21). Catalysed by nicotinate phosphoribosyltransferase: pncB (SAMEA4384070_1771).
Nicotinate <=> Nicotinamide. Nicotinamide + H2O <=> Nicotinate + Ammonia (R01268, EC 3.5.1.19). Catalysed by nicotinamidase/pyrazinamidase: SAMEA4384070_2769.
Nicotinate D-ribonucleotide <=> Deamino-NAD+. Deamino-NAD+ + H2O <=> AMP + Nicotinate D-ribonucleotide (R03004, EC 3.6.1.22, 3.6.1.9). Catalysed by NAD+ diphosphatase: nudC (SAMEA4384070_0276); nucleoside triphosphate diphosphatase: mazG.
Nicotinate D-ribonucleotide <=> Nicotinate D-ribonucleoside. Nicotinate D-ribonucleotide + H2O <=> Nicotinate D-ribonucleoside + Orthophosphate (R03346, EC 3.1.3.5). Catalysed by 5'-nucleotidase: nagD; 5'/3'-nucleotidase: surE; 5'-nucleotidase / UDP-sugar diphosphatase: ushA.
Nicotinate D-ribonucleoside <=> Nicotinate. Nicotinate D-ribonucleoside + Orthophosphate <=> Nicotinate + alpha-D-Ribose 1-phosphate + H+ (R02295, EC 2.4.2.1). Catalysed by purine-nucleoside phosphorylase: deoD.
NAD+ <=> NADP+. ATP + NAD+ <=> ADP + NADP+ (R00104, EC 2.7.1.23). Catalysed by NAD+ kinase: ppnK (SAMEA4384070_3797).
NAD+ <=> NADP+. NADPH + NAD+ <=> NADP+ + NADH (R00112, EC 1.6.1.1). Catalysed by NAD(P) transhydrogenase: sthA (SAMEA4384070_4708).
NAD+ <=> Nicotinamide. NAD+ + Histone N6-acetyl-L-lysine + H2O <=> Nicotinamide + Histone-L-lysine + O-Acetyl-ADP-ribose + H+ (R10633, EC 2.3.1.286). Catalysed by NAD-dependent protein deacetylase/lipoamidase: cobB (SAMEA4384070_2076).
NAD+ <=> Nicotinamide. NAD+ + Protein N6-acetyl-L-lysine + H2O <=> Nicotinamide + Protein lysine + O-Acetyl-ADP-ribose + H+ (R10634, EC 2.3.1.286). Catalysed by NAD-dependent protein deacetylase/lipoamidase: cobB.
NAD+ <=> NADP+. NADPH + NAD+ + H+ <=> NADP+ + NADH + H+ (R13176, EC 7.1.1.1). Catalysed by proton-translocating NAD(P)+ transhydrogenase subunit alpha: pntA (SAMEA4384070_2623); proton-translocating NAD(P)+ transhydrogenase subunit beta: pntB (SAMEA4384070_2622).
dGDP <=> dGTP. dGTP + Pyruvate <=> dGDP + Phosphoenolpyruvate (R01858, EC 2.7.1.40). Catalysed by pyruvate kinase: pykF, pykA.
dGDP <=> dGMP. ATP + dGMP <=> ADP + dGDP (R02090, EC 2.7.4.8). Catalysed by guanylate kinase: gmk.
dCDP <=> dCMP. ATP + dCMP <=> ADP + dCDP (R01665, EC 2.7.4.25). Catalysed by CMP/dCMP kinase: cmk.
2-(alpha-D-Mannosyl)-3-phosphoglycerate <=> 2-O-(alpha-D-Mannosyl)-D-glycerate. 2-(alpha-D-Mannosyl)-3-phosphoglycerate + H2O <=> 2-O-(alpha-D-Mannosyl)-D-glycerate + Orthophosphate (R05790, EC 3.1.3.70). Catalysed by mannosyl-3-phosphoglycerate phosphatase: yedP (SAMEA4384070_2421).
L-Galactonate <=> D-Tagaturonate. L-Galactonate + NAD+ <=> D-Tagaturonate + NADH + H+ (R12146, EC 1.1.1.414). Catalysed by L-galactonate 5-dehydrogenase: tdh_1 (SAMEA4384070_1461).
L-Alanine <=> D-Alanine (R00401, EC 5.1.1.1). Catalysed by alanine racemase: dadX (SAMEA4384070_2789), alr (SAMEA4384070_4420).
(1R,6S)-1,6-Dihydroxycyclohexa-2,4-diene-1-carboxylate <=> Benzoate. Benzoate + NADPH + H+ + Oxygen <=> (1R,6S)-1,6-Dihydroxycyclohexa-2,4-diene-1-carboxylate + NADP+ (R05622, EC 1.14.12.10). Catalysed by benzoate/toluate 1,2-dioxygenase subunit alpha: cbdA; benzoate/toluate 1,2-dioxygenase subunit beta: cbdB; benzoate/toluate 1,2-dioxygenase reductase component: benC.
Formate <=> CO2. Formate + NAD+ <=> H+ + CO2 + NADH (R00519, EC 1.17.1.9). Catalysed by formate dehydrogenase iron-sulfur subunit: fdoH (SAMEA4384070_0050); formate dehydrogenase subunit gamma: fdoI (SAMEA4384070_0051).
Formate <=> Oxalate. Oxalate <=> Formate + CO2 (R00522, EC 4.1.1.2). Catalysed by oxalate decarboxylase: oxdD (SAMEA4384070_2395).
4-Guanidinobutanoate <=> 4-Aminobutanoate. 4-Guanidinobutanoate + H2O <=> 4-Aminobutanoate + Urea (R01990, EC 3.5.3.7). Catalysed by guanidinobutyrase: gbh (SAMEA4384070_1662).
L-Arginine <=> D-Arginine (R00567, EC 5.1.1.10). Catalysed by amino-acid racemase: ygeA.
Indole <=> L-Tryptophan. L-Serine + Indole <=> L-Tryptophan + H2O (R00674, EC 4.2.1.20). Catalysed by tryptophan synthase alpha chain: trpA; tryptophan synthase beta chain: trpB.
3-Dehydroshikimate <=> Shikimate. Shikimate + PQQ <=> 3-Dehydroshikimate + PQQH2 (R02415, EC 1.1.5.8). Catalysed by quinate dehydrogenase (quinone): quiA (SAMEA4384070_2476).
Pyridoxal phosphate <=> Pyridoxamine phosphate. Pyridoxamine phosphate + H2O + Oxygen <=> Pyridoxal phosphate + Ammonia + Hydrogen peroxide (R00277, EC 1.4.3.5). Catalysed by pyridoxamine 5'-phosphate oxidase: pdxH.
Pyridoxamine phosphate <=> Pyridoxamine. ATP + Pyridoxamine <=> ADP + Pyridoxamine phosphate (R02493, EC 2.7.1.35). Catalysed by pyridoxine kinase: pdxY, pdxK.
D-Glucono-1,5-lactone <=> D-Glucose. D-Glucose + Quinone <=> D-Glucono-1,5-lactone + Hydroquinone (R00305, EC 1.1.5.9). Catalysed by glucose dehydrogenase: SAMEA4384070_2146.
D-Glucono-1,5-lactone <=> D-Glucose. D-Glucose + Ubiquinone <=> D-Glucono-1,5-lactone + Ubiquinol (R06620, EC 1.1.5.2). Catalysed by quinoprotein glucose dehydrogenase: gcd (SAMEA4384070_3145).
D-Gluconic acid <=> 6-Phospho-D-gluconate. ATP + D-Gluconic acid <=> ADP + 6-Phospho-D-gluconate (R01737, EC 2.7.1.12). Catalysed by gluconokinase: gntK_1 (SAMEA4384070_4457), gntK_2 (SAMEA4384070_4607).
2-Dehydro-3-deoxy-D-gluconate <=> (4S)-4,6-Dihydroxy-2,5-dioxohexanoate. 2-Dehydro-3-deoxy-D-gluconate + NAD+ <=> (4S)-4,6-Dihydroxy-2,5-dioxohexanoate + NADH + H+ (R01542, EC 1.1.1.127). Catalysed by 2-dehydro-3-deoxy-D-gluconate 5-dehydrogenase: kduD_2 (SAMEA4384070_2181).
O-Phospho-L-serine <=> L-Cysteine. O-Phospho-L-serine + Hydrogen sulfide <=> L-Cysteine + Orthophosphate (R07274, EC 2.5.1.47). Catalysed by cysteine synthase: cysK_1, cysK_2.
Thiamine <=> 5-(2-Hydroxyethyl)-4-methylthiazole + 4-Amino-5-hydroxymethyl-2-methylpyrimidine. Thiamine + H2O <=> 4-Amino-5-hydroxymethyl-2-methylpyrimidine + 5-(2-Hydroxyethyl)-4-methylthiazole + H+ (R02133, EC 3.5.99.2). Catalysed by thiaminase (transcriptional activator TenA): tenA (SAMEA4384070_3184).
Thiamine <=> Thiamin monophosphate. ATP + Thiamine <=> ADP + Thiamin monophosphate (R02134, EC 2.7.1.89). Catalysed by thiamine kinase: thiK (SAMEA4384070_1959).
4-Amino-5-aminomethyl-2-methylpyrimidine <=> 4-Amino-5-hydroxymethyl-2-methylpyrimidine. 4-Amino-5-aminomethyl-2-methylpyrimidine + H2O <=> 4-Amino-5-hydroxymethyl-2-methylpyrimidine + Ammonia (R09993, EC 3.5.99.2). Catalysed by thiaminase (transcriptional activator TenA): tenA.
Thymine <=> Thymidine. Thymidine + Orthophosphate <=> Thymine + 2-Deoxy-D-ribose 1-phosphate (R01570, EC 2.4.2.2, 2.4.2.4). Catalysed by thymidine phosphorylase: deoA (SAMEA4384070_0690); purine/pyrimidine-nucleoside phosphorylase: SAMEA4384070_1061.
Thymidine <=> dTMP. ATP + Thymidine <=> ADP + dTMP (R01567, EC 2.7.1.21). Catalysed by thymidine kinase: tdk (SAMEA4384070_2745).
dTTP <=> dTMP. dTTP + H2O <=> dTMP + Diphosphate (R11323, EC 3.6.1.9, 3.6.1.-). Catalysed by nucleoside triphosphate diphosphatase: mazG; nucleoside triphosphate pyrophosphatase: yhdE.
dTMP <=> Thymine. dTMP + H2O <=> Thymine + 2-Deoxy-D-ribose 1-phosphate (R12956, EC 3.2.2.10). Catalysed by pyrimidine/purine-5'-nucleotide nucleosidase: ygdH.
Thymidine <=> dTMP. dTMP + H2O <=> Thymidine + Orthophosphate (R01569, EC 3.1.3.5, 3.1.3.89). Catalysed by 5'-nucleotidase: nagD; 5'/3'-nucleotidase: surE; 5'-deoxynucleotidase: yfbR; 5'-nucleotidase / UDP-sugar diphosphatase: ushA.
7,8-Diaminononanoate <=> 8-Amino-7-(carboxyamino)nonanoate. 7,8-Diaminononanoate + CO2 <=> 8-Amino-7-(carboxyamino)nonanoate (R12933, EC 6.3.3.3). Catalysed by dethiobiotin synthetase: bioD1_1, bioD1_2.
3-Hydroxypimeloyl-CoA <=> 3-Oxopimeloyl-CoA. 3-Hydroxypimeloyl-CoA + NAD+ <=> 3-Oxopimeloyl-CoA + NADH + H+ (R05305, EC 1.1.1.35). Catalysed by 3-hydroxyacyl-CoA dehydrogenase / enoyl-CoA hydratase / 3-hydroxybutyryl-CoA epimerase: fadJ; 3-hydroxyacyl-CoA dehydrogenase / enoyl-CoA hydratase / 3-hydroxybutyryl-CoA epimerase / enoyl-CoA isomerase: fadB.
3-Oxopimeloyl-CoA <=> Glutaryl-CoA. 3-Oxopimeloyl-CoA + CoA <=> Glutaryl-CoA + Acetyl-CoA (R05586, EC 2.3.1.16). Catalysed by acetyl-CoA acyltransferase: fadA, fadI.
Biotin <=> Biotinyl-5'-AMP. ATP + Biotin <=> Diphosphate + Biotinyl-5'-AMP (R01074, EC 6.3.4.15). Catalysed by BirA family transcriptional regulator, biotin operon repressor / biotin---[acetyl-CoA-carboxylase] ligase: birA (SAMEA4384070_0247).
Biotinyl-5'-AMP <=> Holo-[carboxylase]. Biotinyl-5'-AMP + Apo-[carboxylase] <=> AMP + Holo-[carboxylase] (R05145, EC 6.3.4.15). Catalysed by BirA family transcriptional regulator, biotin operon repressor / biotin---[acetyl-CoA-carboxylase] ligase: birA.
(S)-Allantoin <=> (R)(-)-Allantoin (R03925, EC 5.1.99.3). Catalysed by allantoin racemase: SAMEA4384070_0948.
Allantoate <=> (S)-Ureidoglycine. Allantoate + H2O <=> (S)-Ureidoglycine + Ammonia + CO2 (R02423, EC 3.5.3.9). Catalysed by allantoate deiminase: hyuC (SAMEA4384070_0967).
Urea <=> Urea-1-carboxylate. ATP + Urea + HCO3- <=> ADP + Orthophosphate + Urea-1-carboxylate (R00774, EC 6.3.4.6). Catalysed by urea/guanidine carboxylase: accA1 (SAMEA4384070_1468).
Urea-1-carboxylate <=> CO2. Urea-1-carboxylate + H2O <=> 2 CO2 + 2 Ammonia (R00005, EC 3.5.1.54). Catalysed by allophanate hydrolase: gatA_2 (SAMEA4384070_1467).
HCO3- <=> CO2. HCO3- + H+ <=> CO2 + H2O (R10092, EC 4.2.1.1). Catalysed by carbonic anhydrase: can_1 (SAMEA4384070_0310), can_2 (SAMEA4384070_4117).
(S)-Ureidoglycine <=> Glycine. (S)-Ureidoglycine + Glyoxylate <=> Glycine + Oxalureate (R10908, EC 2.6.1.112). Catalysed by (S)-ureidoglycine---glyoxylate transaminase: pucG (SAMEA4384070_0966).
Starch <=> Dextrin. Starch <=> Dextrin + Maltose (R02112, EC 3.2.1.1). Catalysed by alpha-amylase: malS (SAMEA4384070_0021), amyS (SAMEA4384070_1448).
Maltodextrin <=> Maltose. Maltodextrin + H2O <=> Maltose (R11262, EC 3.2.1.1). Catalysed by alpha-amylase: malS, amyS.
Maltose <=> D-Glucose. Maltose + H2O <=> 2 D-Glucose (R00028, EC 3.2.1.20). Catalysed by alpha-glucosidase: tvaI, malL_1, yicI.

This pathway is Metabolic pathways - Serratia ficaria.
KEGG pathway sfj01100
